1155766.14 (emmamglass/PATHGENN): D-Alanine metabolism
Organism: Enterococcus faecium Aus0004
3 reactions and 7 genes.
The model file names no subsystems; reactions are grouped by the subsystem or pathway that their identifiers have in BiGG, VMH, KEGG or MetaCyc, so a group may be only a fragment of its pathway.
Gene identifiers with a prefix, such as rrs:RoseRS_2559, appear to be sequence matches in KEGG and can belong to other species.

- L-Alanine ⇌ D-Alanine in the cytosol. ALAR (EC 5.1.1.1), encoded by rrs:RoseRS_2559 or efc:EFAU004_00220 or ckp:ckrop_1741.
- D-Alanine + (Ribitol phosphate)n + ATP ⇌ O-D-Alanyl-poly(ribitol phosphate) + PPi + AMP + H+ in the cytosol. D-Alanine:poly(ribitol phosphate) ligase (AMP-forming) (EC 6.1.1.13), encoded by efc:EFAU004_00727 or efc:EFAU004_00725.
- ATP + 2 D-Alanine → ADP + Phosphate + H+ + Ala-Ala in the cytosol. ALAALAr (EC 6.3.2.4), encoded by elm:ELI_4118 or efc:EFAU004_00216.

Genes: efc:EFAU004_00727, efc:EFAU004_00725, rrs:RoseRS_2559, efc:EFAU004_00220, ckp:ckrop_1741, elm:ELI_4118, efc:EFAU004_00216